# Carbon metabolism - Pseudobacter ginsenosidimutans
KEGG pathway pgo01200
Organism: Pseudobacter ginsenosidimutans (Prokaryotes > Bacteria > Bacteroidota > Pseudobacter)
Genes are placed on KEGG's reference pathway by orthology. The organism may not use every step.
Class: Pathway map

## Pentose phosphate pathway (Pentose phosphate cycle) (module M00004, complete in this genome)
(1) beta-D-Glucose 6-phosphate => D-Glucono-1,5-lactone 6-phosphate. beta-D-Glucose 6-phosphate + NADP+ <=> D-Glucono-1,5-lactone 6-phosphate + NADPH + H+ (R02736, EC 1.1.1.363, 1.1.1.49). Catalysed by glucose-6-phosphate 1-dehydrogenase: FSB84_05930, zwf (FSB84_20215). Alternatively: beta-D-Glucose 6-phosphate + NAD+ <=> D-Glucono-1,5-lactone 6-phosphate + NADH + H+ (R10907, EC 1.1.1.363). Catalysed by glucose-6-phosphate 1-dehydrogenase: FSB84_05930, zwf.
(2) D-Glucono-1,5-lactone 6-phosphate => 6-Phospho-D-gluconate. D-Glucono-1,5-lactone 6-phosphate + H2O <=> 6-Phospho-D-gluconate (R02035, EC 3.1.1.31). Catalysed by 6-phosphogluconolactonase: pgl (FSB84_05935); 6-phosphogluconolactonase: FSB84_25455.
(3) 6-Phospho-D-gluconate => D-Ribulose 5-phosphate. 6-Phospho-D-gluconate + NADP+ <=> D-Ribulose 5-phosphate + CO2 + NADPH + H+ (R01528, EC 1.1.1.44). Catalysed by 6-phosphogluconate dehydrogenase: gndA (FSB84_05925). Alternatively: 6-Phospho-D-gluconate + NAD+ <=> D-Ribulose 5-phosphate + CO2 + NADH + H+ (R10221, EC 1.1.1.343). Catalysed by 6-phosphogluconate dehydrogenase: gndA.
(4) D-Ribulose 5-phosphate <=> D-Xylulose 5-phosphate (R01529, EC 5.1.3.1). Catalysed by ribulose-phosphate 3-epimerase: FSB84_28715.
(5) From the product of step 3: D-Ribulose 5-phosphate <=> D-Ribose 5-phosphate. D-Ribose 5-phosphate <=> D-Ribulose 5-phosphate (R01056, EC 5.3.1.6). Catalysed by ribose 5-phosphate isomerase A: rpiA (FSB84_02245); ribose 5-phosphate isomerase B: rpiB (FSB84_05605).
(6) D-Ribose 5-phosphate + D-Xylulose 5-phosphate <=> Sedoheptulose 7-phosphate + D-Glyceraldehyde 3-phosphate. Sedoheptulose 7-phosphate + D-Glyceraldehyde 3-phosphate <=> D-Ribose 5-phosphate + D-Xylulose 5-phosphate (R01641, EC 2.2.1.1). Catalysed by transketolase: FSB84_04040, FSB84_09295.
(7) Sedoheptulose 7-phosphate + D-Glyceraldehyde 3-phosphate <=> D-Erythrose 4-phosphate + D-Fructose 6-phosphate (R08575, EC 2.2.1.2). Catalysed by transaldolase: fsa (FSB84_15430).
(8) D-Erythrose 4-phosphate + D-Xylulose 5-phosphate <=> D-Fructose 6-phosphate + D-Glyceraldehyde 3-phosphate. D-Fructose 6-phosphate + D-Glyceraldehyde 3-phosphate <=> D-Erythrose 4-phosphate + D-Xylulose 5-phosphate (R01067, EC 2.2.1.1). Catalysed by transketolase: FSB84_04040, FSB84_09295.
(9) D-Fructose 6-phosphate <=> alpha-D-Glucose 6-phosphate. alpha-D-Glucose 6-phosphate <=> D-Fructose 6-phosphate (R13199, EC 5.3.1.9). Catalysed by glucose-6-phosphate isomerase: FSB84_26365; glucose-6-phosphate isomerase, archaeal: FSB84_00590, FSB84_00605.
(10) alpha-D-Glucose 6-phosphate <=> beta-D-Glucose 6-phosphate (R02739, EC 5.3.1.9). Catalysed by glucose-6-phosphate isomerase: FSB84_26365; glucose-6-phosphate isomerase, archaeal: FSB84_00590, FSB84_00605.

## Glycolysis (Embden-Meyerhof pathway), glucose => pyruvate (module M00001, complete in this genome)
(1) alpha-D-Glucose => alpha-D-Glucose 6-phosphate. ATP + alpha-D-Glucose <=> ADP + alpha-D-Glucose 6-phosphate (R01786, EC 2.7.1.2). Catalysed by glucokinase: glk (FSB84_25670); glucokinase: FSB84_20990, FSB84_21925.
(2) alpha-D-Glucose 6-phosphate <=> D-Fructose 6-phosphate. Reaction R13199 (FSB84_26365, FSB84_00590, FSB84_00605), as in step 9 of module M00004.
(3) D-Fructose 6-phosphate => D-Fructose 1,6-bisphosphate. ATP + D-Fructose 6-phosphate <=> ADP + D-Fructose 1,6-bisphosphate (R00756, EC 2.7.1.11). Catalysed by 6-phosphofructokinase 1: pfkA (FSB84_17815).
(4) D-Fructose 1,6-bisphosphate <=> Glycerone phosphate + D-Glyceraldehyde 3-phosphate (R01068, EC 4.1.2.13). Catalysed by fructose-bisphosphate aldolase, class II: fbaA (FSB84_28885); fructose-bisphosphate aldolase, class I: FSB84_28890.
(5) Glycerone phosphate <=> D-Glyceraldehyde 3-phosphate. D-Glyceraldehyde 3-phosphate <=> Glycerone phosphate (R01015, EC 5.3.1.1). Catalysed by triosephosphate isomerase (TIM): FSB84_22200.
(6) D-Glyceraldehyde 3-phosphate <=> 3-Phospho-D-glyceroyl phosphate. D-Glyceraldehyde 3-phosphate + Orthophosphate + NAD+ <=> 3-Phospho-D-glyceroyl phosphate + NADH + H+ (R01061, EC 1.2.1.12). Catalysed by glyceraldehyde 3-phosphate dehydrogenase (phosphorylating): gap (FSB84_02040), FSB84_15480.
(7) 3-Phospho-D-glyceroyl phosphate <=> 3-Phospho-D-glycerate. ATP + 3-Phospho-D-glycerate <=> ADP + 3-Phospho-D-glyceroyl phosphate (R01512, EC 2.7.2.3). Catalysed by phosphoglycerate kinase: FSB84_02035.
(8) 3-Phospho-D-glycerate <=> 2-Phospho-D-glycerate. 2-Phospho-D-glycerate <=> 3-Phospho-D-glycerate (R01518, EC 5.4.2.12). Catalysed by 2,3-bisphosphoglycerate-independent phosphoglycerate mutase: FSB84_04150.
(9) 2-Phospho-D-glycerate <=> Phosphoenolpyruvate. 2-Phospho-D-glycerate <=> Phosphoenolpyruvate + H2O (R00658, EC 4.2.1.11). Catalysed by enolase 1/2/3: FSB84_05090.
(10) Phosphoenolpyruvate => Pyruvate. ATP + Pyruvate <=> ADP + Phosphoenolpyruvate (R00200, EC 2.7.1.40). Catalysed by pyruvate kinase: pyk (FSB84_17810).

## Citrate cycle, second carbon oxidation, 2-oxoglutarate => oxaloacetate (module M00011, complete in this genome)
(1) 2-Oxoglutarate + Enzyme N6-(lipoyl)lysine => [Dihydrolipoyllysine-residue succinyltransferase] S-succinyldihydrolipoyllysine. 2-Oxoglutarate + Thiamin diphosphate <=> 3-Carboxy-1-hydroxypropyl-ThPP + CO2 (R00621, EC 1.2.4.2). Catalysed by 2-oxoglutarate dehydrogenase E1 component: FSB84_01110. Then: 3-Carboxy-1-hydroxypropyl-ThPP + Enzyme N6-(lipoyl)lysine <=> [Dihydrolipoyllysine-residue succinyltransferase] S-succinyldihydrolipoyllysine + Thiamin diphosphate (R03316, EC 1.2.4.2). Catalysed by 2-oxoglutarate dehydrogenase E1 component: FSB84_01110. Alternatively: 2-Oxoglutarate + Enzyme N6-(lipoyl)lysine <=> [Dihydrolipoyllysine-residue succinyltransferase] S-succinyldihydrolipoyllysine + CO2 (R01700, EC 1.2.4.2). Catalysed by 2-oxoglutarate dehydrogenase E1 component: FSB84_01110.
(2) [Dihydrolipoyllysine-residue succinyltransferase] S-succinyldihydrolipoyllysine => Succinyl-CoA + Enzyme N6-(dihydrolipoyl)lysine. Succinyl-CoA + Enzyme N6-(dihydrolipoyl)lysine <=> CoA + [Dihydrolipoyllysine-residue succinyltransferase] S-succinyldihydrolipoyllysine (R02570, EC 2.3.1.61). Catalysed by 2-oxoglutarate dehydrogenase E2 component (dihydrolipoamide succinyltransferase): odhB (FSB84_01105), FSB84_28305.
(3) Enzyme N6-(dihydrolipoyl)lysine => Enzyme N6-(lipoyl)lysine. Enzyme N6-(dihydrolipoyl)lysine + NAD+ <=> Enzyme N6-(lipoyl)lysine + NADH + H+ (R07618, EC 1.8.1.4). Catalysed by dihydrolipoyl dehydrogenase: lpdA (FSB84_08420), lpdA (FSB84_28210).
- Alternative to steps 1-2: 2-Oxoglutarate <=> Succinyl-CoA. 2 Reduced ferredoxin + Succinyl-CoA + CO2 + 2 H+ <=> 2 Oxidized ferredoxin + 2-Oxoglutarate + CoA (R01197, EC 1.2.7.11, 1.2.7.3). Catalysed by 2-oxoglutarate/2-oxoacid ferredoxin oxidoreductase subunit alpha: FSB84_05045; 2-oxoglutarate/2-oxoacid ferredoxin oxidoreductase subunit beta: FSB84_05765.
(4) Succinyl-CoA <=> Succinate. ATP + Succinate + CoA <=> ADP + Orthophosphate + Succinyl-CoA (R00405, EC 6.2.1.5). Catalysed by succinyl-CoA synthetase alpha subunit: sucD (FSB84_01375); succinyl-CoA synthetase beta subunit: sucC (FSB84_18000).
(5) Succinate <=> Fumarate. Quinone + Succinate <=> Hydroquinone + Fumarate (R02164, EC 1.3.5.1). Catalysed by succinate dehydrogenase flavoprotein subunit: FSB84_19325; succinate dehydrogenase iron-sulfur subunit: FSB84_19330.
(6) Fumarate <=> (S)-Malate. (S)-Malate <=> Fumarate + H2O (R01082, EC 4.2.1.2). Catalysed by fumarate hydratase, class II: fumC (FSB84_03845).
(7) (S)-Malate => Oxaloacetate. (S)-Malate + NAD+ <=> Oxaloacetate + NADH + H+ (R00342, EC 1.1.1.37). Catalysed by malate dehydrogenase: mdh (FSB84_13370). Alternatively: (S)-Malate + Quinone <=> Oxaloacetate + Hydroquinone (R00361, EC 1.1.5.4). Catalysed by malate dehydrogenase (quinone): mqo (FSB84_10625).

## Glyoxylate cycle (module M00012, complete in this genome)
(1) Acetyl-CoA + Oxaloacetate <=> Citrate. Citrate + CoA <=> Acetyl-CoA + H2O + Oxaloacetate (R00351, EC 2.3.3.1). Catalysed by citrate synthase: FSB84_11480.
(2) Citrate => cis-Aconitate. Citrate <=> cis-Aconitate + H2O (R01325, EC 4.2.1.3). Catalysed by aconitate hydratase: FSB84_13620.
(3) cis-Aconitate => Isocitrate. Isocitrate <=> cis-Aconitate + H2O (R01900, EC 4.2.1.3). Catalysed by aconitate hydratase: FSB84_13620.
(4) Isocitrate => Glyoxylate. Isocitrate <=> Succinate + Glyoxylate (R00479, EC 4.1.3.1). Catalysed by isocitrate/methylisocitrate lyase: aceA (FSB84_02675).
(5) Acetyl-CoA + Glyoxylate <=> (S)-Malate. (S)-Malate + CoA <=> Acetyl-CoA + H2O + Glyoxylate (R00472, EC 2.3.3.9). Catalysed by malate synthase: aceB (FSB84_02680).
(6) (S)-Malate <=> Oxaloacetate. Reaction R00342 (mdh), as in step 7 of module M00011.

## Glycine cleavage system (module M00621, complete in this genome)
(1) Glycine + Lipoylprotein <=> [Protein]-S8-aminomethyldihydrolipoyllysine + CO2 (R03425, EC 1.4.4.2). Catalysed by glycine cleavage system P protein (glycine dehydrogenase): gcvP (FSB84_13855).
(2) [Protein]-S8-aminomethyldihydrolipoyllysine + Tetrahydrofolate <=> Dihydrolipoylprotein + 5,10-Methylenetetrahydrofolate + Ammonia (R04125, EC 2.1.2.10). Catalysed by glycine cleavage system T protein (aminomethyltransferase): gcvT (FSB84_06965).
(3) Dihydrolipoylprotein => Lipoylprotein. Dihydrolipoylprotein + NAD+ <=> Lipoylprotein + NADH + H+ (R03815, EC 1.8.1.4). Catalysed by dihydrolipoyl dehydrogenase: lpdA.
(4) From the substrate of step 2: Glycine + Tetrahydrofolate => Ammonia + 5,10-Methylenetetrahydrofolate. Glycine + Tetrahydrofolate + NAD+ <=> 5,10-Methylenetetrahydrofolate + Ammonia + CO2 + NADH + H+ (R01221, EC 1.4.1.27). Catalysed by glycine cleavage system P protein (glycine dehydrogenase): gcvP; dihydrolipoyl dehydrogenase: lpdA; glycine cleavage system T protein (aminomethyltransferase): gcvT; glycine cleavage system H protein: gcvH (FSB84_09060).

## Citrate cycle, first carbon oxidation, oxaloacetate => 2-oxoglutarate (module M00010, complete in this genome)
(1) Oxaloacetate + Acetyl-CoA <=> Citrate. Reaction R00351 (FSB84_11480), as in step 1 of module M00012.
(2) Citrate => Isocitrate. Reaction R01325 (FSB84_13620), as in step 2 of module M00012. Then: Reaction R01900 (FSB84_13620), as in step 3 of module M00012. Alternatively: Citrate <=> Isocitrate (R01324, EC 4.2.1.3). Catalysed by aconitate hydratase: FSB84_13620.
(3) Isocitrate => 2-Oxoglutarate. Isocitrate + NADP+ <=> Oxalosuccinate + NADPH + H+ (R01899, EC 1.1.1.42). Catalysed by isocitrate dehydrogenase: FSB84_04130, FSB84_13715. Then: Oxalosuccinate <=> 2-Oxoglutarate + CO2 (R00268, EC 1.1.1.42). Catalysed by isocitrate dehydrogenase: FSB84_04130, FSB84_13715. Alternatively: Isocitrate + NADP+ <=> 2-Oxoglutarate + CO2 + NADPH + H+ (R00267, EC 1.1.1.42). Catalysed by isocitrate dehydrogenase: FSB84_04130, FSB84_13715.

## Cysteine biosynthesis, serine => cysteine (module M00021, complete in this genome)
(1) L-Serine => O-Acetyl-L-serine. L-Serine + Acetyl-CoA <=> O-Acetyl-L-serine + CoA (R00586, EC 2.3.1.30). Catalysed by serine O-acetyltransferase: FSB84_03630.
(2) O-Acetyl-L-serine + Hydrogen sulfide => L-Cysteine. O-Acetyl-L-serine + Hydrogen sulfide <=> L-Cysteine + Acetate (R00897, EC 2.5.1.47). Catalysed by cysteine synthase: FSB84_02650.

## Reductive pentose phosphate cycle (Calvin cycle) (module M00165, partly present)
(1) CO2 + D-Ribulose 1,5-bisphosphate => 3-Phospho-D-glycerate. Reaction R00024. No gene is listed for this step.
(2) 3-Phospho-D-glycerate <=> 3-Phospho-D-glyceroyl phosphate. Reaction R01512 (FSB84_02035), as in step 7 of module M00001.
(3) 3-Phospho-D-glyceroyl phosphate <=> D-Glyceraldehyde 3-phosphate. Reaction R01061 (gap, FSB84_15480), as in step 6 of module M00001.
(4) D-Glyceraldehyde 3-phosphate <=> Glycerone phosphate. Reaction R01015 (FSB84_22200), as in step 5 of module M00001.
(5) D-Glyceraldehyde 3-phosphate + Glycerone phosphate <=> D-Fructose 1,6-bisphosphate. Reaction R01068 (fbaA, FSB84_28890), as in step 4 of module M00001.
(6) D-Fructose 1,6-bisphosphate => D-Fructose 6-phosphate. D-Fructose 1,6-bisphosphate + H2O <=> D-Fructose 6-phosphate + Orthophosphate (R00762, EC 3.1.3.11). Catalysed by fructose-1,6-bisphosphatase I: FSB84_25905.
(7) D-Fructose 6-phosphate + D-Glyceraldehyde 3-phosphate <=> D-Erythrose 4-phosphate + D-Xylulose 5-phosphate. Reaction R01067 (FSB84_04040, FSB84_09295), as in step 8 of module M00004.
(8) D-Erythrose 4-phosphate + Glycerone phosphate => Sedoheptulose 1,7-bisphosphate. Sedoheptulose 1,7-bisphosphate <=> Glycerone phosphate + D-Erythrose 4-phosphate (R01829, EC 4.1.2.13). Catalysed by fructose-bisphosphate aldolase, class II: fbaA; fructose-bisphosphate aldolase, class I: FSB84_28890.
(9) From the product of step 7: D-Erythrose 4-phosphate + D-Fructose 6-phosphate <=> Sedoheptulose 7-phosphate + D-Glyceraldehyde 3-phosphate. Reaction R08575 (fsa), as in step 7 of module M00004.
(10) From the product of step 8: Sedoheptulose 1,7-bisphosphate => Sedoheptulose 7-phosphate. Reaction R01845. No gene is listed for this step.
(11) Sedoheptulose 7-phosphate + D-Glyceraldehyde 3-phosphate <=> D-Ribose 5-phosphate + D-Xylulose 5-phosphate. Reaction R01641 (FSB84_04040, FSB84_09295), as in step 6 of module M00004.
(12) D-Ribose 5-phosphate <=> D-Ribulose 5-phosphate. Reaction R01056 (rpiA, rpiB), as in step 5 of module M00004.
(13) From the product of step 11: D-Xylulose 5-phosphate <=> D-Ribulose 5-phosphate. Reaction R01529 (FSB84_28715), as in step 4 of module M00004.
(14) D-Ribulose 5-phosphate => D-Ribulose 1,5-bisphosphate. Reaction R01523. No gene is listed for this step.

## Reductive citrate cycle (Arnon-Buchanan cycle) (module M00173, partly present)
(1) Acetyl-CoA <=> Pyruvate. 2 Reduced ferredoxin + Acetyl-CoA + CO2 + 2 H+ <=> 2 Oxidized ferredoxin + Pyruvate + CoA (R01196, EC 1.2.7.11). Catalysed by 2-oxoglutarate/2-oxoacid ferredoxin oxidoreductase subunit alpha: FSB84_05045; 2-oxoglutarate/2-oxoacid ferredoxin oxidoreductase subunit beta: FSB84_05765.
(2) Pyruvate => Phosphoenolpyruvate. ATP + Pyruvate + H2O <=> AMP + Phosphoenolpyruvate + Orthophosphate (R00199, EC 2.7.9.2). Catalysed by pyruvate, water dikinase: ppsA (FSB84_30010).
(3) Phosphoenolpyruvate => Oxaloacetate. Orthophosphate + Oxaloacetate <=> H2O + Phosphoenolpyruvate + CO2 (R00345, EC 4.1.1.31). Catalysed by phosphoenolpyruvate carboxylase: FSB84_01560.
(4) Oxaloacetate <=> (S)-Malate. Reaction R00342 (mdh), as in step 7 of module M00011.
(5) (S)-Malate <=> Fumarate. Reaction R01082 (fumC), as in step 6 of module M00011.
(6) Fumarate <=> Succinate. Reaction R02164 (FSB84_19325, FSB84_19330), as in step 5 of module M00011.
(7) Succinate <=> Succinyl-CoA. Reaction R00405 (sucD, sucC), as in step 4 of module M00011.
(8) Succinyl-CoA <=> 2-Oxoglutarate. Reaction R01197 (FSB84_05045, FSB84_05765), as in the alternative to steps 1-2 of module M00011.
(9) 2-Oxoglutarate <=> Isocitrate. Reaction R00267 (FSB84_04130, FSB84_13715), as in step 3 of module M00010.
(10) Isocitrate => cis-Aconitate. Reaction R01900 (FSB84_13620), as in step 3 of module M00012.
(11) cis-Aconitate => Citrate. Reaction R01325 (FSB84_13620), as in step 2 of module M00012.
(12) Citrate => (3S)-Citryl-CoA. Reaction R01322. No gene is listed for this step.
(13) (3S)-Citryl-CoA => Oxaloacetate + Acetyl-CoA. Reaction R00354. No gene is listed for this step.

## Semi-phosphorylative Entner-Doudoroff pathway, gluconate => glycerate-3P (module M00308, partly present)
(1) D-Gluconic acid => 2-Dehydro-3-deoxy-D-gluconate. Reaction R01538. No gene is listed for this step.
(2) 2-Dehydro-3-deoxy-D-gluconate => 2-Dehydro-3-deoxy-6-phospho-D-gluconate. ATP + 2-Dehydro-3-deoxy-D-gluconate <=> ADP + 2-Dehydro-3-deoxy-6-phospho-D-gluconate (R01541, EC 2.7.1.45). Catalysed by 2-dehydro-3-deoxygluconokinase: FSB84_07165, FSB84_14245.
(3) 2-Dehydro-3-deoxy-6-phospho-D-gluconate <=> D-Glyceraldehyde 3-phosphate + Pyruvate (R05605, EC 4.1.2.14). Catalysed by 2-dehydro-3-deoxyphosphogluconate aldolase / (4S)-4-hydroxy-2-oxoglutarate aldolase: FSB84_14250.
(4) D-Glyceraldehyde 3-phosphate <=> 3-Phospho-D-glyceroyl phosphate. Reaction R01061 (gap, FSB84_15480), as in step 6 of module M00001.
(5) 3-Phospho-D-glyceroyl phosphate <=> 3-Phospho-D-glycerate. Reaction R01512 (FSB84_02035), as in step 7 of module M00001.

## Serine biosynthesis, glycerate-3P => serine (module M00020, partly present)
(1) 3-Phospho-D-glycerate => 3-Phosphonooxypyruvate. 3-Phospho-D-glycerate + NAD+ <=> 3-Phosphonooxypyruvate + NADH + H+ (R01513, EC 1.1.1.95). Catalysed by D-3-phosphoglycerate dehydrogenase / 2-oxoglutarate reductase: FSB84_07375, FSB84_09765, serA (FSB84_22045).
(2) 3-Phosphonooxypyruvate => O-Phospho-L-serine. O-Phospho-L-serine + 2-Oxoglutarate <=> 3-Phosphonooxypyruvate + L-Glutamate (R04173, EC 2.6.1.52). Catalysed by phosphoserine aminotransferase: serC (FSB84_08725).
(3) O-Phospho-L-serine => L-Serine. Reaction R00582. No gene is listed for this step.

## Propanoyl-CoA metabolism, propanoyl-CoA => succinyl-CoA (module M00741, partly present)
(1) Propanoyl-CoA => (S)-Methylmalonyl-CoA. Reaction R01859. No gene is listed for this step.
(2) (S)-Methylmalonyl-CoA => (R)-Methylmalonyl-CoA. (R)-Methylmalonyl-CoA <=> (S)-Methylmalonyl-CoA (R02765, EC 5.1.99.1). Catalysed by methylmalonyl-CoA/ethylmalonyl-CoA epimerase: mce (FSB84_03890).
(3) (R)-Methylmalonyl-CoA <=> Succinyl-CoA (R00833, EC 5.4.99.2). Catalysed by methylmalonyl-CoA mutase, N-terminal domain: FSB84_27990; methylmalonyl-CoA mutase, C-terminal domain: FSB84_03810.

## Further reactions
- Acetyl-CoA => Malonyl-CoA. ATP + Acetyl-CoA + HCO3- <=> ADP + Orthophosphate + Malonyl-CoA (R00742, EC 6.4.1.2). Catalysed by acetyl-CoA carboxylase, biotin carboxylase subunit: accC (FSB84_13410); acetyl-CoA carboxylase carboxyl transferase subunit alpha: FSB84_00255; acetyl-CoA carboxylase carboxyl transferase subunit beta: FSB84_19315; acetyl-CoA carboxylase biotin carboxyl carrier protein: accB (FSB84_13405).
- Crotonoyl-CoA <=> (S)-3-Hydroxybutanoyl-CoA. (S)-3-Hydroxybutanoyl-CoA <=> Crotonoyl-CoA + H2O (R03026, EC 4.2.1.150). Catalysed by short-chain-enoyl-CoA hydratase: FSB84_03815.
- (S)-3-Hydroxybutanoyl-CoA <=> Acetoacetyl-CoA. (S)-3-Hydroxybutanoyl-CoA + NAD+ <=> Acetoacetyl-CoA + NADH + H+ (R01975, EC 1.1.1.35). Catalysed by 3-hydroxyacyl-CoA dehydrogenase: FSB84_11965.
- Acetoacetyl-CoA <=> Acetyl-CoA. 2 Acetyl-CoA <=> CoA + Acetoacetyl-CoA (R00238, EC 2.3.1.9). Catalysed by acetyl-CoA C-acetyltransferase: FSB84_21590.
- (2S)-Ethylmalonyl-CoA <=> (2R)-Ethylmalonyl-CoA (R09979, EC 5.1.99.1). Catalysed by methylmalonyl-CoA/ethylmalonyl-CoA epimerase: mce.
- Hydrogen peroxide => Oxygen. 2 Hydrogen peroxide <=> Oxygen + 2 H2O (R00009, EC 1.11.1.6). Catalysed by catalase: FSB84_27370.
- Glycine => L-Serine. 5,10-Methylenetetrahydrofolate + Glycine + H2O <=> Tetrahydrofolate + L-Serine (R00945, EC 2.1.2.1). Catalysed by glycine hydroxymethyltransferase: FSB84_12090.
- Coenzyme M 7-mercaptoheptanoylthreonine-phosphate heterodisulfide => Coenzyme B + Coenzyme M. Coenzyme M 7-mercaptoheptanoylthreonine-phosphate heterodisulfide + Dihydromethanophenazine <=> Coenzyme B + Coenzyme M + Methanophenazine (R04540, EC 1.8.98.1). Catalysed by heterodisulfide reductase subunit D: FSB84_26060.
- Acetate => Acetyl-CoA. ATP + Acetate + CoA <=> AMP + Diphosphate + Acetyl-CoA (R00235, EC 6.2.1.1). Catalysed by acetyl-CoA synthetase: acs (FSB84_05130).
- 10-Formyltetrahydrofolate => 5,10-Methenyltetrahydrofolate. 5,10-Methenyltetrahydrofolate + H2O <=> 10-Formyltetrahydrofolate + H+ (R01655, EC 3.5.4.9). Catalysed by methylenetetrahydrofolate dehydrogenase (NADP+) / methenyltetrahydrofolate cyclohydrolase: folD (FSB84_01675).
- 5,10-Methenyltetrahydrofolate => 5,10-Methylenetetrahydrofolate. 5,10-Methylenetetrahydrofolate + NADP+ <=> 5,10-Methenyltetrahydrofolate + NADPH (R01220, EC 1.5.1.5). Catalysed by methylenetetrahydrofolate dehydrogenase (NADP+) / methenyltetrahydrofolate cyclohydrolase: folD.
- 5,10-Methylenetetrahydrofolate => 5-Methyltetrahydrofolate. 5-Methyltetrahydrofolate + NAD+ <=> 5,10-Methylenetetrahydrofolate + NADH + H+ (R07168, EC 1.5.1.54). Catalysed by methylenetetrahydrofolate reductase (NADH): FSB84_07830.
- Oxaloacetate => Phosphoenolpyruvate. ATP + Oxaloacetate <=> ADP + Phosphoenolpyruvate + CO2 (R00341, EC 4.1.1.49). Catalysed by phosphoenolpyruvate carboxykinase (ATP): pckA (FSB84_11405).
- (S)-Malate <=> Pyruvate + CO2. (S)-Malate + NADP+ <=> Pyruvate + CO2 + NADPH + H+ (R00216, EC 1.1.1.40). Catalysed by malate dehydrogenase (oxaloacetate-decarboxylating)(NADP+): FSB84_01360.
- D-Ribose 5-phosphate <=> 5-Phospho-alpha-D-ribose 1-diphosphate. ATP + D-Ribose 5-phosphate <=> AMP + 5-Phospho-alpha-D-ribose 1-diphosphate (R01049, EC 2.7.6.1). Catalysed by ribose-phosphate pyrophosphokinase: FSB84_01630.
- 2-Oxoglutarate <=> L-Glutamate. L-Glutamate + NADP+ + H2O <=> 2-Oxoglutarate + Ammonia + NADPH + H+ (R00248, EC 1.4.1.3). Catalysed by glutamate dehydrogenase (NAD(P)+): FSB84_00985.
- (Z)-But-2-ene-1,2,3-tricarboxylate <=> (2S,3R)-3-Hydroxybutane-1,2,3-tricarboxylate. (2S,3R)-3-Hydroxybutane-1,2,3-tricarboxylate <=> (Z)-But-2-ene-1,2,3-tricarboxylate + H2O (R04425, EC 4.2.1.99). Catalysed by aconitate hydratase A / 2-methylisocitrate dehydratase: FSB84_13620.
- Pyruvate => Acetyl-CoA. Pyruvate + CoA + NAD+ <=> Acetyl-CoA + CO2 + NADH + H+ (R00209, EC 1.2.1.104). Catalysed by pyruvate dehydrogenase E1 component subunit alpha: pdhA (FSB84_23770); pyruvate dehydrogenase E1 component subunit beta: FSB84_21630; dihydrolipoyl dehydrogenase: lpdA; pyruvate dehydrogenase E2 component (dihydrolipoyllysine-residue acetyltransferase): FSB84_11230.
- (S)-3-Hydroxybutanoyl-CoA <=> Acetoacetyl-CoA. (S)-3-Hydroxybutanoyl-CoA + NADP+ <=> Acetoacetyl-CoA + NADPH + H+ (R01976, EC 1.1.1.157). Catalysed by 3-hydroxybutyryl-CoA dehydrogenase: FSB84_05190, FSB84_05295, FSB84_29040, FSB84_30405.
- 2-Oxoglutarate => Succinyl-CoA. 2-Oxoglutarate + CoA + NAD+ <=> Succinyl-CoA + CO2 + NADH + H+ (R08549, EC 1.2.1.105). Catalysed by 2-oxoglutarate dehydrogenase E1 component: FSB84_01110; dihydrolipoyl dehydrogenase: lpdA; 2-oxoglutarate dehydrogenase E2 component (dihydrolipoamide succinyltransferase): odhB, FSB84_28305.
- alpha-D-Glucose 6-phosphate <=> beta-D-Fructose 6-phosphate (R02740, EC 5.3.1.9). Catalysed by glucose-6-phosphate isomerase: FSB84_26365; glucose-6-phosphate isomerase, archaeal: FSB84_00590, FSB84_00605.
- L-Serine => Ammonia + Pyruvate. L-Serine <=> Pyruvate + Ammonia (R00220, EC 4.3.1.17, 4.3.1.19). Catalysed by L-serine dehydratase: FSB84_27795; threonine dehydratase: ilvA (FSB84_12865).
- D-Gluconic acid => 6-Phospho-D-gluconate. ATP + D-Gluconic acid <=> ADP + 6-Phospho-D-gluconate (R01737, EC 2.7.1.12). Catalysed by gluconokinase: FSB84_27210, FSB84_28455.
- Formaldehyde => Formate. S-(Hydroxymethyl)glutathione + NAD+ <=> S-Formylglutathione + NADH + H+ (R06983, EC 1.1.1.284). Catalysed by S-(hydroxymethyl)glutathione dehydrogenase / alcohol dehydrogenase: FSB84_27365.
- D-Glucono-1,5-lactone => D-Gluconic acid. D-Glucono-1,5-lactone + H2O <=> D-Gluconic acid (R01519, EC 3.1.1.17). Catalysed by gluconolactonase: FSB84_27190.

## Modules complete in this genome
- Cysteine biosynthesis, serine => cysteine (M00021)
- Citrate cycle, first carbon oxidation, oxaloacetate => 2-oxoglutarate (M00010)
- Citrate cycle, second carbon oxidation, 2-oxoglutarate => oxaloacetate (M00011)
- Glyoxylate cycle (M00012)
- Glycolysis, core module involving three-carbon compounds (M00002)
- Pentose phosphate pathway (Pentose phosphate cycle) (M00004)
- PRPP biosynthesis, ribose-5P => PRPP (M00005)
- Pentose phosphate pathway, oxidative phase, glucose-6P => ribulose-5P (M00006)
- Glycolysis (Embden-Meyerhof pathway), glucose => pyruvate (M00001)
- Pentose phosphate pathway, non-oxidative phase, fructose-6P => ribose-5P (M00007)
- Glycine cleavage system (M00621)
- CAM (Crassulacean acid metabolism), dark (M00168)
- Pyruvate oxidation, pyruvate => acetyl-CoA (M00307)
